One subsystem of EMBL GEMs Lactobacillus hilgardii DSM 20176 ATCC 8290, a genome-scale metabolic model of Lactobacillus hilgardii DSM 20176 ATCC 8290: 6 reactions and 3 genes.
The model file names no subsystems; reactions are grouped by the subsystem or pathway that their identifiers have in BiGG, VMH, KEGG or MetaCyc, so a group may be only a fragment of its pathway.

reaction | equation | compartment | EC | gene rule | PMID
Mevalonate kinase  atp | ATP + R Mevalonate => ADP + H+ + R 5 Phosphomevalonate | cytosol | 2.7.1.36 | WP_004561500.1 | -
Phosphomevalonate kinase | ATP + R 5 Phosphomevalonate => ADP + R 5 Diphosphomevalonate | cytosol | 2.7.4.2 | WP_004561498.1 | -
Diphosphomevalonate decarboxylase | ATP + R 5 Diphosphomevalonate => ADP + CO2 + Isopentenyl diphosphate + Phosphate | cytosol | 4.1.1.33 | WP_003560416.1 | -
Mevalonate kinase  ctp | CTP + R Mevalonate => CDP + H+ + R 5 Phosphomevalonate | cytosol | 2.7.1.36 | WP_004561500.1 | -
Mevalonate kinase  gtp | GTP + R Mevalonate => GDP + H+ + R 5 Phosphomevalonate | cytosol | 2.7.1.36 | WP_004561500.1 | -
Mevalonate kinase  utp | UTP + R Mevalonate => H+ + UDP + R 5 Phosphomevalonate | cytosol | 2.7.1.36 | WP_004561500.1 | -

Genes: WP_003560416.1, WP_004561500.1, WP_004561498.1

Subsystem: Sterol Biosynthesis